Reactions with no subsystem in Escherichia coli EC4100B
Subsystem of AGORA2 Escherichia coli EC4100B, a genome-scale metabolic model of Escherichia coli EC4100B, version 2.01. It holds 39 reactions and 17 genes.

1. ATP synthase (four protons for one ATP), periplasmatic
   ADP [cytosol] + 4 H+ [periplasm] + phosphate [cytosol] → ATP [cytosol] + H2O [cytosol] + 3 H+ [cytosol]

2. cytochrome oxidase bd (ubiquinol-8: 2 protons), periplasmatic
   2 H+ [cytosol] + 0.5 O2 [cytosol] + Ubiquinol-8 [cytosol] → H2O [cytosol] + 2 H+ [periplasm] + Ubiquinone-8 [cytosol]

3. formate dehydrogenase (quinone-8: 2 protons), periplasmatic
   Formate [cytosol] + 3 H+ [cytosol] + Ubiquinone-8 [cytosol] → CO2 [cytosol] + 2 H+ [periplasm] + Ubiquinol-8 [cytosol]

4. FMNH2-dependent monooxygenase, EC 1.14.14.5
   Reduced FMN + Isethionic acid + O2 → FMN + glycolaldehyde + H2O + H+ + Sulfite  (cytosol)
   Genes: ECOL_RS21055 or WP_000055996.1

5. FMNH2-dependent monooxygenase (methanesulfonate), EC 1.14.14.34, 1.14.14.5, 1.14.14.
   Reduced FMN + methanesulfonate + O2 → formaldehyde + FMN + H2O + H+ + Sulfite  (cytosol)
   Genes: ECOL_RS21055 or WP_000055996.1

6. FMNH2-dependent monooxygenase (ethanesulfonate)
   ethanesulfonate + Reduced FMN + O2 → Acetaldehyde + FMN + H2O + H+ + Sulfite  (cytosol)
   Genes: WP_000055996.1 or ECOL_RS21055

7. FMNH2-dependent monooxygenase (butanesulfonate), EC 1.14.14.5
   butanesulfonate + Reduced FMN + O2 → Butanal + FMN + H2O + H+ + Sulfite  (cytosol)
   Genes: WP_000055996.1 or ECOL_RS21055

8. FMN-dependent monooxygenase (hexanesulfonate)
   Reduced FMN + hexanesulfonate + O2 → FMN + H2O + H+ + hexanal + Sulfite  (cytosol)
   Genes: WP_000055996.1 or ECOL_RS21055

9. FMNH2-dependent monooxygenase (sulfoacetate)
   Reduced FMN + O2 + sulfoacetate → FMN + glyoxylate + H2O + H+ + Sulfite  (cytosol)
   Genes: WP_000055996.1 or ECOL_RS21055

10. Fe2 NAD oxidoreductase
   2 Fe2+ + H+ + NAD+ ⇌ 2 Fe3+ + NADH  (cytosol)
   Genes: ECOL_RS06250

11. bio1
   0.0030965 10-Formyltetrahydrofolate + 0.0030965 2-Demethylmenaquinone 8 + 0.0030965 5-Methyltetrahydrofolate + 0.0030965 acyl carrier protein + 0.025011 Peptidoglycan polymer (n subunits) + 0.0030965 Adenosylcobalamin + 0.42793 L-alanine + 0.0030965 S-Adenosyl-L-methionine + 0.2467 L-arginine + 0.20083 L-asparagine + 0.20083 L-aspartate + 40.1102 ATP + 0.0030965 calcium(2+) + 0.0030965 Chloride + 0.010648 cardiolipin (tetraoctadecanoyl, n-C18:0) + 0.010648 cardiolipin (14-methyl-hexadecanoyl, anteiso-C17) + 0.010648 cardiolipin (15-methyl-hexadecanoyl, iso-C17) + 0.0030965 CoA + 0.0030965 Co2+ + 0.025011 core oligosaccharide lipid A + 0.084104 CTP + 0.0030965 Cu2+ + 0.076147 L-cysteine + 0.01586 dATP + 0.016181 dCTP + 0.016181 dGTP + DNA replication + 0.02504 dTDP-L-rhamnose + 0.01586 dTTP + 0.0030965 FAD + 0.0030965 Fe2+ + 0.0030965 Fe3+ + 0.21909 L-glutamine + 0.21909 L-glutamate + 0.50987 Glycine + 0.0030965 Reduced glutathione + 0.13541 GTP + 35.5403 H2O + 0.079264 L-histidine + 0.2418 L-isoleucine + 0.0030965 potassium + 0.02504 KDO(2)-lipid IV(A) with laurate + 0.37539 L-leucine + 0.28544 L-lysine + 0.1278 L-methionine + 0.0030965 magnesium + 0.0030965 Mn2+ + 0.0030965 Menaquinone 8 + 0.0030965 NAD+ + 0.0030965 NADP+ + 0.010648 phosphatidylethanolamine (dioctadecanoyl, n-C18:0) + 0.010648 Phosphatidylethanolamine (14-methyl-hexadecanoyl, anteiso-C17) + 0.010648 Phosphatidylethanolamine (15-methyl-hexadecanoyl, iso-C17) + 0.010648 Phosphatidylglycerol (dioctadecanoyl, n-C18:0) + 0.010648 Phosphatidylglycerol (14-methyl-hexadecanoyl, anteiso-C17) + 0.010648 Phosphatidylglycerol (15-methyl-hexadecanoyl, iso-C17) + 0.15452 L-phenylalanine + 0.0030965 Protoheme + 0.18435 L-proline + Protein biosynthesis + 0.0030965 Putrescine + 0.0030965 Pyridoxal 5-phosphate + 0.0030965 Ubiquinone-8 + 0.0030965 Riboflavin + RNA transcription + 0.17946 L-serine + 0.0030965 Siroheme + 0.0030965 sulfate + 0.0030965 Spermidine + 0.0030965 5,6,7,8-Tetrahydrofolate + 0.0030965 Thiamine diphosphate + 0.21107 L-threonine + 0.047202 L-tryptophan + 0.12068 L-tyrosine + 0.025011 Undecaprenyl diphosphate + 0.090832 UTP + 0.35223 L-valine + 0.0030965 Zinc → 0.025011 Peptidoglycan polymer (n-1 subunits) + 40 ADP + 0.0030965 apoprotein + Produced biomass + 0.0030965 Cobinamide + 0.0030965 5,6-Dimethylbenzimidazole + 40 H+ + 39.9969 phosphate + 0.4846 Diphosphate  (cytosol)

12. flavin reductase (NAD), EC 1.5.1.36, 1.5.1.41
   H+ + NADH + Riboflavin → NAD+ + Reduced riboflavin  (cytosol)
   Genes: ECOL_RS17400

13. frdo, EC 1.18.1.2
   Reduced ferredoxin + NADP+ → Oxidized ferredoxin + H+ + NADPH  (cytosol)
   Genes: ECOL_RS05705 or WP_000796320.1 or WP_001287005.1

14. hydrogen:ferredoxin oxidoreductase, EC 1.12.7.2
   Reduced ferredoxin → Oxidized ferredoxin + Hydrogen  (cytosol)

15. hydrogenase (ubiquinone-8: 2 protons), periplasmatic
   Hydrogen [cytosol] + 2 H+ [cytosol] + Ubiquinone-8 [cytosol] → 2 H+ [periplasm] + Ubiquinol-8 [cytosol]

16. Hydrogenase (menaquinone8: 2 protons), periplasmatic
   Hydrogen [cytosol] + 2 H+ [cytosol] + Menaquinone 8 [cytosol] → 2 H+ [periplasm] + Menaquinol 8 [cytosol]

17. Cytochrome oxidase, proton pump (Menaquinol), periplasmatic
   4 H+ [cytosol] + Menaquinol 8 [cytosol] + 0.5 O2 [cytosol] → H2O [cytosol] + 4 H+ [periplasm] + Menaquinone 8 [cytosol]

18. NADH dehydrogenase (menaquinone-8 & 0 protons), EC 1.6.5.3
   H+ + Menaquinone 8 + NADH → Menaquinol 8 + NAD+  (cytosol)
   Genes: ECOL_RS15175 or WP_001358308.1

19. cytochrome oxidase bd (menaquinol-8: 2 protons), periplasmatic
   2 H+ [cytosol] + Menaquinol 8 [cytosol] + 0.5 O2 [cytosol] → H2O [cytosol] + 2 H+ [periplasm] + Menaquinone 8 [cytosol]

20. Dimethyl sulfoxide reductase (Menaquinol 8), EC 1.8.5.3
   Dimethyl sulfoxide + Menaquinol 8 → Dimethyl sulfide + H2O + Menaquinone 8  (cytosol)
   Genes: ECOL_RS21260 and ECOL_RS21255 and ECOL_RS21265

21. Dimethyl sulfoxide reductase (Menaquinol), periplasmatic
   Dimethyl sulfoxide [periplasm] + Menaquinol 8 [cytosol] → Dimethyl sulfide [periplasm] + H2O [periplasm] + Menaquinone 8 [cytosol]

22. Ammonia-forming cytochrome c nitrite reductase, periplasmic (Menaquinol), periplasmatic
   2 H+ [periplasm] + 3 Menaquinol 8 [cytosol] + Nitrite [periplasm] → 2 H2O [periplasm] + 3 Menaquinone 8 [cytosol] + Ammonium [periplasm]

23. Nitrate reductase (Menaquinol-8), periplasmatic
   2 H+ [cytosol] + Menaquinol 8 [cytosol] + Nitrate [cytosol] → H2O [cytosol] + 2 H+ [periplasm] + Menaquinone 8 [cytosol] + Nitrite [cytosol]

24. Cytochrome c nitrite reductase, EC 1.7.2.2
   6 Ferricytochrome c + 2 H2O + Ammonium ⇌ 6 Ferrocytochrome C + 8 H+ + Nitrite  (cytosol)
   Genes: ECOL_RS12205

25. Respiratory nitrate reductase, periplasmic (Menaquinol), periplasmatic
   Menaquinol 8 [cytosol] + Nitrate [periplasm] → H2O [periplasm] + Menaquinone 8 [cytosol] + Nitrite [periplasm]

26. Ammonia-forming cytochrome c nitrite reductase, periplasmic (Ubiquinol), periplasmatic
   2 H+ [periplasm] + Nitrite [periplasm] + 3 Ubiquinol-8 [cytosol] → 2 H2O [periplasm] + Ammonium [periplasm] + 3 Ubiquinone-8 [cytosol]

27. Trimethylamine N-oxide reductase (menaquinol 8), EC 1.6.6.9
   H+ + Menaquinol 8 + Trimethylamine N-oxide → H2O + Menaquinone 8 + trimethylamine  (cytosol)
   Genes: ECOL_RS21255 and ECOL_RS21260 and ECOL_RS21265

28. Trimethylamine N-oxide reductase menaquinol 8 (extracellular) irreversible, periplasmatic
   H+ [periplasm] + Menaquinol 8 [cytosol] + Trimethylamine N-oxide [periplasm] → H2O [periplasm] + Menaquinone 8 [cytosol] + trimethylamine [periplasm]

29. Trimethylamine N-oxide reductase demethylmenaquinol 8 (extracellular), periplasmatic
   2-Demethylmenaquinol 8 [cytosol] + H+ [periplasm] + Trimethylamine N-oxide [periplasm] ⇌ 2-Demethylmenaquinone 8 [cytosol] + H2O [periplasm] + trimethylamine [periplasm]

30. Hydrogenase (Demethylmenaquinone-8: 2 protons), EC 1.12.99.6
   2-Demethylmenaquinone 8 + Hydrogen → 2-Demethylmenaquinol 8  (cytosol)
   Genes: (ECOL_RS11765 or ECOL_RS20400) and ECOL_RS11770

31. Dimethyl sulfoxide reductase (Demethylmenaquinol 8), EC 1.8.5.3
   2-Demethylmenaquinol 8 + Dimethyl sulfoxide → 2-Demethylmenaquinone 8 + Dimethyl sulfide + H2O  (cytosol)
   Genes: ECOL_RS21265 and ECOL_RS21260 and ECOL_RS21255

32. NADH dehydrogenase (demethylmenaquinone-8 & 0 protons), EC 1.6.5.3
   2-Demethylmenaquinone 8 + H+ + NADH → 2-Demethylmenaquinol 8 + NAD+  (cytosol)
   Genes: ECOL_RS15175 or WP_001358308.1

33. Dimethyl sulfoxide reductase (2-demethylmenaquinone), periplasmatic
   2-Demethylmenaquinol 8 [cytosol] + Dimethyl sulfoxide [periplasm] → 2-Demethylmenaquinone 8 [cytosol] + Dimethyl sulfide [periplasm] + H2O [periplasm]

34. Trimethylamine N-oxide reductase (demethylmenaquinol 8), EC 1.6.6.9
   2-Demethylmenaquinol 8 + H+ + Trimethylamine N-oxide → 2-Demethylmenaquinone 8 + H2O + trimethylamine  (cytosol)
   Genes: ECOL_RS21265 and ECOL_RS21255 and ECOL_RS21260

35. NADH dehydrogenase (ubiquinone-8 ), EC 1.6.5.3
   H+ + NADH + Ubiquinone-8 → NAD+ + Ubiquinol-8  (cytosol)
   Genes: ECOL_RS15175 or WP_001358308.1

36. NADH dehydrogenase (ubiquinone-8 & 3.5 protons), periplasmatic
   4.5 H+ [cytosol] + NADH [cytosol] + Ubiquinone-8 [cytosol] → 3.5 H+ [periplasm] + NAD+ [cytosol] + Ubiquinol-8 [cytosol]

37. Nitrate reductase (Ubiquinol-8), periplasmatic
   2 H+ [cytosol] + Nitrate [cytosol] + Ubiquinol-8 [cytosol] → H2O [cytosol] + 2 H+ [periplasm] + Nitrite [cytosol] + Ubiquinone-8 [cytosol]

38. Respiratory nitrate reductase, periplasmic (Ubiquinol), periplasmatic
   Nitrate [periplasm] + Ubiquinol-8 [cytosol] → H2O [periplasm] + Nitrite [periplasm] + Ubiquinone-8 [cytosol]

39. sn-glycerol 3-phosphate:quinone oxidoreductase
   Glycerol 3-phosphate + Chinone ⇌ Dihydroxyacetone phosphate + Hydroquinone  (cytosol)
   Genes: WP_000448140.1